myo-inositol degradation I in an organism or community that the file does not name
Subsystem of Oscillatoria-nigro-viridis (paromita98/RECONSTRUCTION-OF-GENOME-SCALE-METABOLIC-MODEL), a genome-scale metabolic model of an organism or community that the file does not name. It holds 3 reactions.

1. 3-Oxopropanoate:NAD+ oxidoreductase (decarboxylating, CoA-acetylating), EC 1.2.1.18
   NAD + CoA + 3-Oxopropanoate => CO2 + NADH + Acetyl-CoA  (cytosol)

2. 3-Oxopropanoate:NADP+ oxidoreductase (decarboxylating, CoA-acetylating), EC 1.2.1.18
   NADP + CoA + 3-Oxopropanoate => CO2 + NADPH + Acetyl-CoA  (cytosol)

3. 3-oxopropanoate:NADP+ oxidoreductase (CoA-malonylating), EC 1.2.1.18
   NADP + CoA + 3-Oxopropanoate <=> H+ + NADPH + Malonyl-CoA  (cytosol)